A KEGG organism pathway
Organism: Desulfotalea psychrophila (Prokaryotes > Bacteria > Thermodesulfobacteriota > Desulfotalea) (part 4 of 6)
Genes are placed on KEGG's reference pathway by orthology. The organism may not use every step.

## Reaction sequence 53 (genes listed for only part of it)
5) Hydroxymethylbilane <=> Uroporphyrinogen III. Reaction R03165 (DP1734), as in step 6 of reaction sequence 46.
6) Uroporphyrinogen III <=> Coproporphyrinogen III. Reaction R03197 (DP1280), as in step 7 of reaction sequence 46.
7) Coproporphyrinogen III <=> Coproporphyrin III. Coproporphyrinogen III + 3 Oxygen <=> Coproporphyrin III + 3 Hydrogen peroxide (R04178, EC 1.3.3.15). Catalysed by protoporphyrinogen/coproporphyrinogen III oxidase: DP0277.
8) Coproporphyrin III <=> Fe-coproporphyrin III. Fe-coproporphyrin III + 2 H+ <=> Coproporphyrin III + Fe2+ (R11329, EC 4.99.1.9). Catalysed by protoporphyrin/coproporphyrin ferrochelatase: DP1085.
9) Fe-coproporphyrin III <=> Heme. Reaction R11522. No gene is listed for this step.

## Reaction sequence 54
1) L-Glutamine <=> Carbamoyl phosphate. 2 ATP + L-Glutamine + HCO3- + H2O <=> 2 ADP + Orthophosphate + L-Glutamate + Carbamoyl phosphate (R00575, EC 6.3.5.5). Catalysed by carbamoyl-phosphate synthase large subunit: DP3096; carbamoyl-phosphate synthase small subunit: DP3095.
2) Carbamoyl phosphate <=> N-Carbamoyl-L-aspartate. Carbamoyl phosphate + L-Aspartate <=> Orthophosphate + N-Carbamoyl-L-aspartate (R01397, EC 2.1.3.2). Catalysed by aspartate carbamoyltransferase catalytic subunit: DP0106.
3) N-Carbamoyl-L-aspartate <=> (S)-Dihydroorotate. (S)-Dihydroorotate + H2O <=> N-Carbamoyl-L-aspartate (R01993, EC 3.5.2.3). Catalysed by dihydroorotase: DP0105.
4) (S)-Dihydroorotate <=> Orotate. (S)-Dihydroorotate + Fumarate <=> Orotate + Succinate (R01867, EC 1.3.98.1). Catalysed by dihydroorotate dehydrogenase (fumarate): DP0769. Alternatively: (S)-Dihydroorotate + NAD+ <=> Orotate + H+ + NADH (R01869, EC 1.3.1.14). Catalysed by dihydroorotate dehydrogenase electron transfer subunit: DP3016; dihydroorotate dehydrogenase (NAD+) catalytic subunit: DP3015.
5) Orotate + 5-Phospho-alpha-D-ribose 1-diphosphate <=> Orotidine 5'-phosphate. Orotidine 5'-phosphate + Diphosphate <=> Orotate + 5-Phospho-alpha-D-ribose 1-diphosphate (R01870, EC 2.4.2.10). Catalysed by orotate phosphoribosyltransferase: DP2916.
6) Orotidine 5'-phosphate <=> UMP. Orotidine 5'-phosphate <=> UMP + CO2 (R00965, EC 4.1.1.23). Catalysed by orotidine-5'-phosphate decarboxylase: DP0722.

## Reaction sequence 55 (genes listed for only part of it)
1) L-Aspartate <=> 4-Phospho-L-aspartate. Reaction R00480 (DP0451), as in step 1 of reaction sequence 8.
2) 4-Phospho-L-aspartate <=> L-Aspartate 4-semialdehyde. Reaction R02291 (DP2767), as in step 2 of reaction sequence 8.
3) L-Aspartate 4-semialdehyde <=> L-Homoserine. L-Homoserine + NAD+ <=> L-Aspartate 4-semialdehyde + NADH + H+ (R01773, EC 1.1.1.3). Catalysed by homoserine dehydrogenase: DP1732. Alternatively: L-Homoserine + NADP+ <=> L-Aspartate 4-semialdehyde + NADPH + H+ (R01775, EC 1.1.1.3). Catalysed by homoserine dehydrogenase: DP1732.
4) L-Homoserine <=> O-Succinyl-L-homoserine. Succinyl-CoA + L-Homoserine <=> CoA + O-Succinyl-L-homoserine (R01777, EC 2.3.1.46). Catalysed by homoserine O-acetyltransferase/O-succinyltransferase: DP1243.
5) O-Succinyl-L-homoserine <=> L-Cystathionine. Reaction R03260. No gene is listed for this step.
6) From the product of step 3: L-Homoserine <=> O-Phospho-L-homoserine. Reaction R01771. No gene is listed for this step.
7) O-Phospho-L-homoserine <=> L-Cystathionine. Reaction R13363. No gene is listed for this step.
8) L-Cystathionine <=> L-Homocysteine. L-Cystathionine + H2O <=> L-Homocysteine + Ammonia + Pyruvate (R01286, EC 4.4.1.13). Catalysed by cysteine-S-conjugate beta-lyase: DP2948.
9) L-Homocysteine <=> L-Methionine. 5-Methyltetrahydrofolate + L-Homocysteine <=> Tetrahydrofolate + L-Methionine (R00946, EC 2.1.1.13). Catalysed by 5-methyltetrahydrofolate--homocysteine methyltransferase: DP2201, DP2202.

## Reaction sequence 56 (genes listed for only part of it)
1) Uroporphyrinogen III <=> Precorrin 2. Reaction R03194 (DP1734), as in step 1 of reaction sequence 43.
2) Precorrin 2 <=> Precorrin 3A. S-Adenosyl-L-methionine + Precorrin 2 <=> S-Adenosyl-L-homocysteine + Precorrin 3A + H+ (R03948, EC 2.1.1.130). Catalysed by precorrin-2/cobalt-factor-2 C20-methyltransferase: DP0211.
3) Precorrin 3A <=> Precorrin 3B. Reaction R05217. No gene is listed for this step.
4) Precorrin 3B <=> Precorrin 4. S-Adenosyl-L-methionine + Precorrin 3B <=> S-Adenosyl-L-homocysteine + Precorrin 4 (R05180, EC 2.1.1.131). Catalysed by precorrin-3B C17-methyltransferase / cobalt-factor III methyltransferase: DP0224.
5) Precorrin 4 <=> Precorrin 5. S-Adenosyl-L-methionine + Precorrin 4 <=> S-Adenosyl-L-homocysteine + Precorrin 5 (R05181, EC 2.1.1.133). Catalysed by precorrin-4/cobalt-precorrin-4 C11-methyltransferase: DP0222.
6) Precorrin 5 <=> Precorrin 6X. Reaction R05219. No gene is listed for this step.
7) Precorrin 6X <=> Precorrin 6Y. Reaction R05150. No gene is listed for this step.
8) Precorrin 6Y <=> Precorrin 8X. 2 S-Adenosyl-L-methionine + Precorrin 6Y <=> 2 S-Adenosyl-L-homocysteine + Precorrin 8X + CO2 (R05149, EC 2.1.1.132). Catalysed by precorrin-6B C5,15-methyltransferase / cobalt-precorrin-6B C5,C15-methyltransferase: DP0221.
9) Precorrin 8X <=> Hydrogenobyrinate (R05177, EC 5.4.99.61). Catalysed by precorrin-8X/cobalt-precorrin-8 methylmutase: DP0219.
10) Hydrogenobyrinate <=> Hydrogenobyrinate a,c diamide. Hydrogenobyrinate + 2 L-Glutamine + 2 ATP + 2 H2O <=> Hydrogenobyrinate a,c diamide + 2 Orthophosphate + 2 L-Glutamate + 2 ADP (R05224, EC 6.3.5.9). Catalysed by cobyrinic acid a,c-diamide synthase: DP0218, DP2763.
11) Hydrogenobyrinate a,c diamide <=> Cob(II)yrinate a,c diamide. Reaction R05227. No gene is listed for this step.

## Reaction sequence 57 (genes listed for only part of it)
1) Sulfur-carrier protein <=> Adenylyl-[sulfur-carrier protein]. Reaction R07459. No gene is listed for this step.
2) Adenylyl-[sulfur-carrier protein] <=> Thiocarboxy-[sulfur-carrier protein]. Reaction R07461. No gene is listed for this step.
3) New starting compound: L-Tyrosine <=> Iminoglycine. L-Tyrosine + S-Adenosyl-L-methionine + Reduced acceptor <=> Iminoglycine + 4-Cresol + 5'-Deoxyadenosine + L-Methionine + Acceptor (R10246, EC 4.1.99.19). Catalysed by 2-iminoacetate synthase: DP0476, DP1740, DP2377.
4) 1-Deoxy-D-xylulose 5-phosphate + Iminoglycine + Thiocarboxy-[sulfur-carrier protein] <=> 2-[(2R,5Z)-2-Carboxy-4-methylthiazol-5(2H)-ylidene]ethyl phosphate. 1-Deoxy-D-xylulose 5-phosphate + Iminoglycine + Thiocarboxy-[sulfur-carrier protein] <=> 2-[(2R,5Z)-2-Carboxy-4-methylthiazol-5(2H)-ylidene]ethyl phosphate + Sulfur-carrier protein + 2 H2O (R10247, EC 2.8.1.10). Catalysed by thiazole synthase: DP1739.
5) 2-[(2R,5Z)-2-Carboxy-4-methylthiazol-5(2H)-ylidene]ethyl phosphate <=> 2-(2-Carboxy-4-methylthiazol-5-yl)ethyl phosphate. Reaction R09977. No gene is listed for this step.
6) New starting compound: Aminoimidazole ribotide <=> 4-Amino-2-methyl-5-(phosphooxymethyl)pyrimidine. Aminoimidazole ribotide + S-Adenosyl-L-methionine <=> 4-Amino-2-methyl-5-(phosphooxymethyl)pyrimidine + 5'-Deoxyadenosine + L-Methionine + Formate + CO (R03472, EC 4.1.99.17). Catalysed by phosphomethylpyrimidine synthase: DP2498.
7) 4-Amino-2-methyl-5-(phosphooxymethyl)pyrimidine <=> 4-Amino-5-hydroxymethyl-2-methylpyrimidine diphosphate. Reaction R04509 (DP0916), as in step 3 of reaction sequence 30.
8) 4-Amino-5-hydroxymethyl-2-methylpyrimidine diphosphate + 2-(2-Carboxy-4-methylthiazol-5-yl)ethyl phosphate <=> Thiamin monophosphate. 4-Amino-5-hydroxymethyl-2-methylpyrimidine diphosphate + 2-(2-Carboxy-4-methylthiazol-5-yl)ethyl phosphate <=> Thiamin monophosphate + Diphosphate + CO2 (R10712, EC 2.5.1.3). Catalysed by thiamine-phosphate pyrophosphorylase: DP1089.
9) Thiamin monophosphate <=> Thiamin diphosphate. ATP + Thiamin monophosphate <=> ADP + Thiamin diphosphate (R00617, EC 2.7.4.16). Catalysed by thiamine-monophosphate kinase: DP2270.

## Reaction sequence 58 (genes listed for only part of it)
1) CO2 <=> CO. Reaction R07157. No gene is listed for this step.
2) From the substrate of step 1: CO2 <=> Formate. Formate + NADP+ <=> CO2 + NADPH + H+ (R00134, EC 1.17.1.10). Catalysed by formate dehydrogenase (NADP+) alpha subunit: DP0682. Alternatively: CO2 + Hydrogen <=> Formate (R12754, EC 1.17.98.5, 1.17.98.-). Catalysed by iron hydrogenase HydA2: DP0479.
3) Formate + Tetrahydrofolate <=> 10-Formyltetrahydrofolate. Reaction R00943 (DP2227), as in step 4 of reaction sequence 22.
4) 10-Formyltetrahydrofolate <=> 5,10-Methenyltetrahydrofolate. Reaction R01655 (DP1901), as in step 3 of reaction sequence 22.
5) 5,10-Methenyltetrahydrofolate <=> 5,10-Methylenetetrahydrofolate. Reaction R01220 (DP1901), as in step 2 of reaction sequence 22.
6) 5,10-Methylenetetrahydrofolate <=> 5-Methyltetrahydrofolate. 5-Methyltetrahydrofolate + NAD+ <=> 5,10-Methylenetetrahydrofolate + NADH + H+ (R07168, EC 1.5.1.54). Catalysed by methylenetetrahydrofolate reductase (NADH): DP1612.
7) CO + 5-Methyltetrahydrofolate => Tetrahydrofolate + Acetyl-CoA. Reaction R02289 then R08433 or R10243. No gene is listed for this step.

## Reaction sequence 59
1) UDP <=> dUDP. Reaction R02018 (DP2827), as in step 7 of reaction sequence 49.
2) dUDP <=> dUTP. Reaction R02331 (DP1948), as in step 8 of reaction sequence 49.
3) dUTP <=> dUMP. dUTP + H2O <=> dUMP + Diphosphate (R02100, EC 3.6.1.23). Catalysed by dUTP diphosphatase: DP2607.
4) dUMP <=> dTMP. 5,10-Methylenetetrahydrofolate + dUMP + NADPH + H+ <=> Tetrahydrofolate + dTMP + NADP+ (R06613, EC 2.1.1.148). Catalysed by thymidylate synthase (FAD): DP2228.
5) dTMP <=> dTDP. ATP + dTMP <=> ADP + dTDP (R02094, EC 2.7.4.9). Catalysed by dTMP kinase: DP2809.
6) dTDP <=> dTTP. ATP + dTDP <=> ADP + dTTP (R02093, EC 2.7.4.6). Catalysed by nucleoside-diphosphate kinase: DP1948.

## Reaction sequence 60 (genes listed for only part of it)
1) AMP <=> IMP. Reaction R00181. No gene is listed for this step.
2) IMP <=> Inosine. IMP + H2O <=> Inosine + Orthophosphate (R01126, EC 3.1.3.5, 3.1.3.-). Catalysed by 5'-nucleotidase: DP1354; GMP/IMP 5'-nucleotidase: DP0283.
3) From the substrate of step 1: AMP <=> Adenosine. AMP + H2O <=> Adenosine + Orthophosphate (R00183, EC 3.1.3.5). Catalysed by 5'-nucleotidase: DP1354.
4) Adenosine <=> Inosine. Adenosine + H2O <=> Inosine + Ammonia (R01560, EC 3.5.4.4). Catalysed by adenosine deaminase: DP2081; purine-nucleoside/S-methyl-5'-thioadenosine phosphorylase / adenosine deaminase: DP0599.
5) Inosine <=> Hypoxanthine. Inosine + Orthophosphate <=> Hypoxanthine + alpha-D-Ribose 1-phosphate (R01863, EC 2.4.2.1). Catalysed by purine-nucleoside/S-methyl-5'-thioadenosine phosphorylase / adenosine deaminase: DP0599.
6) Hypoxanthine <=> Xanthine. Hypoxanthine + NAD+ + H2O <=> Xanthine + NADH + H+ (R01768, EC 1.17.1.4). Catalysed by xanthine dehydrogenase molybdenum-binding subunit: DP1725, coxL (DP2531); xanthine dehydrogenase YagS FAD-binding subunit: DP1724; xanthine dehydrogenase FAD-binding subunit: coxM (DP2533).
7) Xanthine <=> Urate. Xanthine + NAD+ + H2O <=> Urate + NADH + H+ (R02103, EC 1.17.1.4). Catalysed by xanthine dehydrogenase molybdenum-binding subunit: DP1725, coxL; xanthine dehydrogenase YagS FAD-binding subunit: DP1724; xanthine dehydrogenase FAD-binding subunit: coxM.

## Reaction sequence 61 (genes listed for only part of it)
1) D-Erythrose 4-phosphate <=> 4-Phospho-D-erythronate. D-Erythrose 4-phosphate + NAD+ + H2O <=> 4-Phospho-D-erythronate + NADH + H+ (R01825, EC 1.2.1.72). Catalysed by D-erythrose 4-phosphate dehydrogenase: DP1972.
2) 4-Phospho-D-erythronate <=> 2-Oxo-3-hydroxy-4-phosphobutanoate. Reaction R04210. No gene is listed for this step.
3) 2-Oxo-3-hydroxy-4-phosphobutanoate <=> O-Phospho-4-hydroxy-L-threonine. O-Phospho-4-hydroxy-L-threonine + 2-Oxoglutarate <=> 2-Oxo-3-hydroxy-4-phosphobutanoate + L-Glutamate (R05085, EC 2.6.1.52). Catalysed by phosphoserine aminotransferase: DP1933.
4) O-Phospho-4-hydroxy-L-threonine <=> 2-Amino-3-oxo-4-phosphonooxybutyrate. O-Phospho-4-hydroxy-L-threonine + NAD+ <=> 2-Amino-3-oxo-4-phosphonooxybutyrate + NADH + H+ (R05681, EC 1.1.1.262). Catalysed by 4-hydroxythreonine-4-phosphate dehydrogenase: DP2808.
5) 2-Amino-3-oxo-4-phosphonooxybutyrate <=> 3-Amino-2-oxopropyl phosphate. 2-Amino-3-oxo-4-phosphonooxybutyrate <=> 3-Amino-2-oxopropyl phosphate + CO2 (R07406, EC 1.1.1.262). Catalysed by 4-hydroxythreonine-4-phosphate dehydrogenase: DP2808.
6) 3-Amino-2-oxopropyl phosphate <=> Pyridoxine phosphate. 3-Amino-2-oxopropyl phosphate + 1-Deoxy-D-xylulose 5-phosphate <=> Pyridoxine phosphate + Orthophosphate + 2 H2O (R05838, EC 2.6.99.2). Catalysed by pyridoxine 5-phosphate synthase: DP1605.
7) Pyridoxine phosphate <=> Pyridoxal phosphate. Reaction R00278. No gene is listed for this step.

## Reaction sequence 62 (genes listed for only part of it)
1) Acetyl-CoA <=> Malonyl-CoA. ATP + Acetyl-CoA + HCO3- <=> ADP + Orthophosphate + Malonyl-CoA (R00742, EC 6.4.1.2). Catalysed by acetyl-CoA carboxylase carboxyl transferase subunit alpha: DP1813.
2) Malonyl-CoA <=> Malonyl-[acyl-carrier protein]. Malonyl-CoA + Acyl-carrier protein <=> CoA + Malonyl-[acyl-carrier protein] (R01626, EC 2.3.1.39). Catalysed by [acyl-carrier-protein] S-malonyltransferase: DP2550.
3) From the substrate of step 1: Acetyl-CoA <=> Acetyl-[acyl-carrier protein]. Reaction R01624. No gene is listed for this step.
4) Acetyl-[acyl-carrier protein] + Malonyl-[acyl-carrier protein] <=> Acetoacetyl-[acp]. Reaction R04355 (DP1840, DP1849, DP1859, DP2403, DP2788), as in step 1 of reaction sequence 1.
- Alternative to steps 3-4: Acetyl-CoA + Malonyl-[acyl-carrier protein] <=> Acetoacetyl-[acp]. Acetyl-CoA + Malonyl-[acyl-carrier protein] <=> Acetoacetyl-[acp] + CoA + CO2 (R10707, EC 2.3.1.180). Catalysed by 3-oxoacyl-[acyl-carrier-protein] synthase III: DP1817, DP2793.

## Reaction sequence 63
1) Dimethylallyl diphosphate + Isopentenyl diphosphate <=> Geranyl diphosphate. Dimethylallyl diphosphate + Isopentenyl diphosphate <=> Diphosphate + Geranyl diphosphate (R01658, EC 2.5.1.1). Catalysed by geranylgeranyl diphosphate synthase, type II: DP2699.
2) Geranyl diphosphate + Isopentenyl diphosphate <=> trans,trans-Farnesyl diphosphate. Geranyl diphosphate + Isopentenyl diphosphate <=> Diphosphate + trans,trans-Farnesyl diphosphate (R02003, EC 2.5.1.10). Catalysed by geranylgeranyl diphosphate synthase, type II: DP2699.
3) trans,trans-Farnesyl diphosphate + Isopentenyl diphosphate <=> Geranylgeranyl diphosphate. trans,trans-Farnesyl diphosphate + Isopentenyl diphosphate <=> Diphosphate + Geranylgeranyl diphosphate (R02061, EC 2.5.1.29). Catalysed by geranylgeranyl diphosphate synthase, type II: DP2699.

## Reaction sequence 64 (genes listed for only part of it)
1) Pyruvate <=> (R)-2-Methylmalate. Reaction R07399. No gene is listed for this step.
2) (R)-2-Methylmalate <=> 2-Methylmaleate. (R)-2-Methylmalate <=> 2-Methylmaleate + H2O (R03896, EC 4.2.1.35). Catalysed by 3-isopropylmalate/(R)-2-methylmalate dehydratase large subunit: DP1957; 3-isopropylmalate/(R)-2-methylmalate dehydratase small subunit: DP1958.
3) 2-Methylmaleate <=> D-erythro-3-Methylmalate. 2-Methylmaleate + H2O <=> D-erythro-3-Methylmalate (R03898, EC 4.2.1.35). Catalysed by 3-isopropylmalate/(R)-2-methylmalate dehydratase large subunit: DP1957; 3-isopropylmalate/(R)-2-methylmalate dehydratase small subunit: DP1958.
4) D-erythro-3-Methylmalate <=> 2-Oxobutanoate. 2-Oxobutanoate + CO2 + NADH + H+ <=> D-erythro-3-Methylmalate + NAD+ (R00994, EC 1.1.1.85). Catalysed by 3-isopropylmalate dehydrogenase: DP1284.

## Reaction sequence 65 (genes listed for only part of it)
1) L-Methionine <=> S-Adenosyl-L-methionine. Orthophosphate + Diphosphate + S-Adenosyl-L-methionine <=> ATP + L-Methionine + H2O (R00177, EC 2.5.1.6). Catalysed by S-adenosylmethionine synthetase: DP0801.
2) S-Adenosyl-L-methionine <=> S-Adenosyl-L-homocysteine. Reaction R10404. No gene is listed for this step.
3) S-Adenosyl-L-homocysteine <=> S-Ribosyl-L-homocysteine. S-Adenosyl-L-homocysteine + H2O <=> S-Ribosyl-L-homocysteine + Adenine (R00194, EC 3.2.2.9). Catalysed by adenosylhomocysteine nucleosidase: DP0328, DP0528, DP1546.
4) S-Ribosyl-L-homocysteine <=> L-Homocysteine. S-Ribosyl-L-homocysteine <=> (S)-4,5-Dihydroxypentane-2,3-dione + L-Homocysteine (R01291, EC 4.4.1.21). Catalysed by S-ribosylhomocysteine lyase: DP0529.
5) L-Homocysteine <=> L-Cystathionine. Reaction R10305. No gene is listed for this step.
6) L-Cystathionine <=> L-Cysteine. Reaction R01001. No gene is listed for this step.

## Reaction sequence 66 (genes listed for only part of it)
1) GMP <=> Guanosine. GMP + H2O <=> Guanosine + Orthophosphate (R01227, EC 3.1.3.5, 3.1.3.-). Catalysed by 5'-nucleotidase: DP1354; GMP/IMP 5'-nucleotidase: DP0283.
2) Guanosine <=> Guanine. Guanosine + Orthophosphate <=> Guanine + alpha-D-Ribose 1-phosphate (R02147, EC 2.4.2.1). Catalysed by purine-nucleoside/S-methyl-5'-thioadenosine phosphorylase / adenosine deaminase: DP0599.
3) Guanine <=> Xanthine. Reaction R01676. No gene is listed for this step.
4) Xanthine <=> Urate. Reaction R02103 (DP1725, coxL, DP1724, coxM), as in step 7 of reaction sequence 60.

## Reaction sequence 67 (genes listed for only part of it)
1) 3-Phospho-D-glycerate <=> 3-Phosphonooxypyruvate. 3-Phospho-D-glycerate + NAD+ <=> 3-Phosphonooxypyruvate + NADH + H+ (R01513, EC 1.1.1.95). Catalysed by D-3-phosphoglycerate dehydrogenase / 2-oxoglutarate reductase: DP1709.
2) 3-Phosphonooxypyruvate <=> O-Phospho-L-serine. O-Phospho-L-serine + 2-Oxoglutarate <=> 3-Phosphonooxypyruvate + L-Glutamate (R04173, EC 2.6.1.52). Catalysed by phosphoserine aminotransferase: DP1933.
3) O-Phospho-L-serine <=> L-Serine. Reaction R00582. No gene is listed for this step.

## Reaction sequence 68 (genes listed for only part of it)
1) L-Arginine <=> Agmatine. Reaction R00566. No gene is listed for this step.
2) Agmatine <=> Putrescine. Agmatine + H2O <=> Putrescine + Urea (R01157, EC 3.5.3.11). Catalysed by agmatinase: DP1391.
3) New starting compound: S-Adenosyl-L-methionine <=> S-Adenosylmethioninamine. Reaction R00178. No gene is listed for this step.
4) S-Adenosylmethioninamine + Putrescine <=> Spermidine. S-Adenosylmethioninamine + Putrescine <=> 5'-Methylthioadenosine + Spermidine (R01920, EC 2.5.1.16). Catalysed by spermidine synthase: DP3107.

## Reaction sequence 69 (genes listed for only part of it)
1) Siroheme <=> 12,18-Didecarboxysiroheme. Reaction R12000. No gene is listed for this step.
2) 12,18-Didecarboxysiroheme <=> Fe-coproporphyrin III (R12001). Catalysed by Fe-coproporphyrin III synthase: DP1477.
3) Fe-coproporphyrin III <=> Heme. Fe-coproporphyrin III + 2 S-Adenosyl-L-methionine <=> Heme + 2 CO2 + 2 5'-Deoxyadenosine + 2 L-Methionine (R12002, EC 1.3.98.6). Catalysed by AdoMet-dependent heme synthase: DP1281.

## Further reactions
- 3-Oxopropanoate <=> 3-Hydroxypropanoate. 3-Hydroxypropanoate + NADP+ <=> 3-Oxopropanoate + NADPH + H+ (R09289, EC 1.1.1.-). Catalysed by 3-hydroxy acid dehydrogenase / malonic semialdehyde reductase: DP0657.
- Propenoyl-CoA <=> Propanoyl-CoA. Propanoyl-CoA + NADP+ <=> Propenoyl-CoA + NADPH + H+ (R00919, EC 1.3.1.-). Catalysed by acrylyl-CoA reductase (NADPH): DP2703.
- Acetaldehyde <=> Acetyl-CoA. Acetaldehyde + CoA + NAD+ <=> Acetyl-CoA + NADH + H+ (R00228, EC 1.2.1.10). Catalysed by aldehyde dehydrogenase: DP3028, DP3039.
- 2-Oxoglutarate <=> L-Glutamate. L-Glutamate + NADP+ + H2O <=> 2-Oxoglutarate + Ammonia + NADPH + H+ (R00248, EC 1.4.1.13, 1.4.1.3, 1.4.1.4). Catalysed by glutamate dehydrogenase (NAD(P)+): DP1198; glutamate dehydrogenase (NADP+): DP2840; glutamate synthase (NADPH) large chain: DP2623; glutamate synthase (NADPH) small chain: DP0632.
- 6-(Hydroxymethyl)-7,8-dihydropterin <=> 6-Hydroxymethyl-7,8-dihydropterin diphosphate. ATP + 6-(Hydroxymethyl)-7,8-dihydropterin <=> AMP + 6-Hydroxymethyl-7,8-dihydropterin diphosphate (R03503, EC 2.7.6.3). Catalysed by 2-amino-4-hydroxy-6-hydroxymethyldihydropteridine diphosphokinase: DP0430.
- 6-(Hydroxymethyl)-7,8-dihydropterin <=> Dihydropteroate. 6-(Hydroxymethyl)-7,8-dihydropterin + 4-Aminobenzoate <=> Dihydropteroate + H2O (R03066, EC 2.5.1.15). Catalysed by dihydropteroate synthase: DP3098.
- 6-Hydroxymethyl-7,8-dihydropterin diphosphate <=> Dihydropteroate. 6-Hydroxymethyl-7,8-dihydropterin diphosphate + 4-Aminobenzoate <=> Diphosphate + Dihydropteroate (R03067, EC 2.5.1.15). Catalysed by dihydropteroate synthase: DP3098.
- Dihydropteroate <=> Dihydrofolate. ATP + Dihydropteroate + L-Glutamate <=> ADP + Orthophosphate + Dihydrofolate (R02237, EC 6.3.2.12, 6.3.2.17). Catalysed by dihydrofolate synthase / folylpolyglutamate synthase: DP2878.
- Dihydrofolate <=> Tetrahydrofolate. Tetrahydrofolate + NAD+ <=> Dihydrofolate + NADH + H+ (R00936, EC 1.5.1.3). Catalysed by dihydrofolate reductase (trimethoprim resistance protein): DP0311.
- Dihydrofolate <=> Tetrahydrofolate. Tetrahydrofolate + NADP+ <=> Dihydrofolate + NADPH + H+ (R00939, EC 1.5.1.3). Catalysed by dihydrofolate reductase (trimethoprim resistance protein): DP0311.
- 5'-Methylthioadenosine <=> 5-Methylthio-D-ribose. 5'-Methylthioadenosine + H2O <=> Adenine + 5-Methylthio-D-ribose (R01401, EC 3.2.2.9). Catalysed by adenosylhomocysteine nucleosidase: DP0328, DP0528, DP1546.
- 5'-Methylthioadenosine <=> S-Methyl-5-thio-D-ribose 1-phosphate. 5'-Methylthioadenosine + Orthophosphate <=> Adenine + S-Methyl-5-thio-D-ribose 1-phosphate (R01402, EC 2.4.2.28). Catalysed by purine-nucleoside/S-methyl-5'-thioadenosine phosphorylase / adenosine deaminase: DP0599.
- 4-Methylthio-2-oxobutanoic acid <=> L-Methionine. 4-Methylthio-2-oxobutanoic acid + L-Glutamate <=> L-Methionine + 2-Oxoglutarate (R07396, EC 2.6.1.57). Catalysed by aromatic-amino-acid transaminase: DP0617.
- L-Lysine <=> D-Lysine (R00460, EC 5.1.1.10). Catalysed by amino-acid racemase: DP1920.
- L-2-Aminoadipate 6-semialdehyde <=> L-2-Aminoadipate (R13037). Catalysed by L-aminoadipate-semialdehyde dehydrogenase: DP2332.
- L-2-Aminoadipate <=> 2-Oxoadipate. L-2-Aminoadipate + 2-Oxoglutarate <=> 2-Oxoadipate + L-Glutamate (R01939, EC 2.6.1.39). Catalysed by 2-aminoadipate transaminase: DP1610.
- alpha-D-Glucose 6-phosphate <=> beta-D-Glucose 6-phosphate (R02739, EC 5.3.1.9). Catalysed by glucose-6-phosphate isomerase: DP0796.
- 2-Phosphoglycolate <=> Glycolate. 2-Phosphoglycolate + H2O <=> Glycolate + Orthophosphate (R01334, EC 3.1.3.18). Catalysed by phosphoglycolate phosphatase: DP0805, DP2134, DP2468.
- Glycolate + Oxygen <=> Glyoxylate + Hydrogen peroxide (R00475, EC 1.1.3.15). Catalysed by glycolate dehydrogenase FAD-linked subunit: DP0059, DP1022; glycolate dehydrogenase iron-sulfur subunit: DP1021, DP1808.
- Glyoxylate + L-Glutamate <=> 2-Oxoglutarate + Glycine. Glycine + 2-Oxoglutarate <=> Glyoxylate + L-Glutamate (R00372, EC 2.6.1.-). Catalysed by 2-aminoadipate transaminase: DP1610.
- Glyoxylate <=> Glycine. L-Alanine + Glyoxylate <=> Pyruvate + Glycine (R00369, EC 2.6.1.-). Catalysed by 2-aminoadipate transaminase: DP1610.
- 2-Methoxy-6-all-trans-polyprenyl-1,4-benzoquinol <=> 5-Methoxy-2-methyl-3-(all-trans-polyprenyl)benzene-1,4-diol. S-Adenosyl-L-methionine + 2-Methoxy-6-all-trans-polyprenyl-1,4-benzoquinol <=> S-Adenosyl-L-homocysteine + 5-Methoxy-2-methyl-3-(all-trans-polyprenyl)benzene-1,4-diol (R09737, EC 2.1.1.201). Catalysed by demethylmenaquinone methyltransferase / 2-methoxy-6-polyprenyl-1,4-benzoquinol methylase: DP1332.
- N-Succinyl-2-L-amino-6-oxoheptanedioate <=> N-Succinyl-LL-2,6-diaminoheptanedioate. N-Succinyl-LL-2,6-diaminoheptanedioate + 2-Oxoglutarate <=> N-Succinyl-2-L-amino-6-oxoheptanedioate + L-Glutamate (R04475, EC 2.6.1.17). Catalysed by acetylornithine/N-succinyldiaminopimelate aminotransferase: DP0438.
- Phenylacetic acid <=> Phenylacetyl-CoA. ATP + Phenylacetic acid + CoA <=> AMP + Diphosphate + Phenylacetyl-CoA (R02539, EC 6.2.1.30). Catalysed by phenylacetate-CoA ligase: DP1266, DP1272, DP1856.
- (Z)-But-2-ene-1,2,3-tricarboxylate <=> (2S,3R)-3-Hydroxybutane-1,2,3-tricarboxylate. (2S,3R)-3-Hydroxybutane-1,2,3-tricarboxylate <=> (Z)-But-2-ene-1,2,3-tricarboxylate + H2O (R04425, EC 4.2.1.99). Catalysed by aconitate hydratase A / 2-methylisocitrate dehydratase: DP0128.
- L-Leucine <=> 4-Methyl-2-oxopentanoate. L-Leucine + 2-Oxoglutarate <=> 4-Methyl-2-oxopentanoate + L-Glutamate (R01090, EC 2.6.1.42). Catalysed by branched-chain amino acid aminotransferase: DP0085, DP0192.
- Oxaloacetate <=> L-Aspartate. L-Aspartate + 2-Oxoglutarate <=> Oxaloacetate + L-Glutamate (R00355, EC 2.6.1.1). Catalysed by aspartate aminotransferase: DP2938.
- Coenzyme M 7-mercaptoheptanoylthreonine-phosphate heterodisulfide <=> Coenzyme B + Coenzyme M. Coenzyme B + Coenzyme M + 2 Oxidized ferredoxin <=> Coenzyme M 7-mercaptoheptanoylthreonine-phosphate heterodisulfide + 2 Reduced ferredoxin + 2 H+ (R11931, EC 1.8.7.3). Catalysed by heterodisulfide reductase subunit A2: DP1010.
- Coenzyme M 7-mercaptoheptanoylthreonine-phosphate heterodisulfide <=> Coenzyme B + Coenzyme M. Coenzyme B + Coenzyme M + 2 Coenzyme F420 + 2 Reduced ferredoxin + 2 H+ <=> Coenzyme M 7-mercaptoheptanoylthreonine-phosphate heterodisulfide + 2 Reduced coenzyme F420 + 2 Oxidized ferredoxin (R11928, EC 1.8.98.4). Catalysed by heterodisulfide reductase subunit A2: DP1010.
- Coenzyme M 7-mercaptoheptanoylthreonine-phosphate heterodisulfide <=> Coenzyme B + Coenzyme M. Coenzyme B + Coenzyme M + 2 Reduced ferredoxin + 2 H+ <=> Coenzyme M 7-mercaptoheptanoylthreonine-phosphate heterodisulfide + 2 Oxidized ferredoxin + 2 Hydrogen (R11943, EC 1.8.98.5). Catalysed by heterodisulfide reductase subunit A2: DP1010; F420-non-reducing hydrogenase large subunit: DP1013; F420-non-reducing hydrogenase iron-sulfur subunit: DP1011; F420-non-reducing hydrogenase small subunit: DP1012.
- Coenzyme M 7-mercaptoheptanoylthreonine-phosphate heterodisulfide <=> Coenzyme B + Coenzyme M. Coenzyme B + Coenzyme M + 2 Reduced ferredoxin + 2 CO2 + 2 H+ <=> Coenzyme M 7-mercaptoheptanoylthreonine-phosphate heterodisulfide + 2 Oxidized ferredoxin + 2 Formate (R11944, EC 1.8.98.6). Catalysed by heterodisulfide reductase subunit A2: DP1010; F420-non-reducing hydrogenase iron-sulfur subunit: DP1011.
- Anthraniloyl-CoA <=> 2-Methylquinolin-4-ol. Anthraniloyl-CoA + 2 Malonyl-CoA <=> 2-Methylquinolin-4-ol + 3 CO2 + 3 CoA (R12049, EC 2.3.1.-). Catalysed by acyl carrier protein: DP1850, DP1858, DP2093, DP2404, DP2789, DPPB41.
- Indoleglycerol phosphate <=> Indole. Indoleglycerol phosphate <=> Indole + D-Glyceraldehyde 3-phosphate (R02340, EC 4.2.1.20). Catalysed by tryptophan synthase alpha chain: DP1630; tryptophan synthase beta chain: DP1631, DP2949.
- Acetate <=> Acetyl-CoA. ATP + Acetate + CoA <=> AMP + Diphosphate + Acetyl-CoA (R00235, EC 6.2.1.1). Catalysed by acetyl-CoA synthetase: acs (DP0825), acs (DP0826), DP2097, DPPB37.
- D-Glucose 1-phosphate <=> UDP-glucose. UTP + D-Glucose 1-phosphate <=> Diphosphate + UDP-glucose (R00289, EC 2.7.7.9). Catalysed by UTP--glucose-1-phosphate uridylyltransferase: DP0022, DPPB68.
- Thiamin monophosphate <=> Thiamine. Thiamin monophosphate + H2O <=> Thiamine + Orthophosphate (R02135, EC 3.1.3.100). Catalysed by ribosome biogenesis GTPase / thiamine phosphate phosphatase: DP1382.
- L-Threonine <=> 2-Oxobutanoate. L-Threonine <=> 2-Oxobutanoate + Ammonia (R00996, EC 4.3.1.19). Catalysed by threonine dehydratase: DP0889.
- 7,8-Dihydroneopterin 3'-triphosphate <=> 6-Pyruvoyltetrahydropterin. 7,8-Dihydroneopterin 3'-triphosphate <=> 6-Pyruvoyltetrahydropterin + Triphosphate (R04286, EC 4.2.3.12). Catalysed by 6-pyruvoyltetrahydropterin/6-carboxytetrahydropterin synthase: DP0165, DP2265, DP2266.
- Ammonia <=> L-Glutamine. ATP + L-Glutamate + Ammonia <=> ADP + Orthophosphate + L-Glutamine (R00253, EC 6.3.1.2). Catalysed by glutamine synthetase: DP0930.
- (2R)-3-Sulfolactate <=> 3-Sulfopyruvate. (2R)-3-Sulfolactate + NAD+ <=> 3-Sulfopyruvate + NADH + H+ (R07136, EC 1.1.1.37). Catalysed by malate dehydrogenase: DP0661.
- D-Glyceraldehyde <=> D-Glycerate. D-Glyceraldehyde + H2O + Oxidized ferredoxin <=> D-Glycerate + H+ + Reduced ferredoxin (R08571, EC 1.2.7.5). Catalysed by aldehyde:ferredoxin oxidoreductase: DP2476.
- L-Tyrosine <=> 3-(4-Hydroxyphenyl)pyruvate. L-Tyrosine + 2-Oxoglutarate <=> 3-(4-Hydroxyphenyl)pyruvate + L-Glutamate (R00734, EC 2.6.1.1, 2.6.1.57, 2.6.1.9). Catalysed by histidinol-phosphate aminotransferase: DP0642; aromatic-amino-acid transaminase: DP0617; aspartate aminotransferase: DP2938.

Name of this pathway: Metabolic pathways - Desulfotalea psychrophila
KEGG pathway dps01100
